One subsystem of AGORA2 Escherichia coli PCN033, a genome-scale metabolic model of Escherichia coli PCN033, version 2.01: 24 reactions and 21 genes.

- chorismate + L-glutamine -> 4-amino-4-deoxychorismate + L-glutamate in the cytosol. 4-amino-4-deoxychorismate synthase (EC 2.6.1.85), encoded by 1001989.3.1704_22.peg or 1001989.3.3260_21.peg. MetaNetX MNXR30623.
- 4-amino-4-deoxychorismate -> 4-Aminobenzoate + H+ + Pyruvate in the cytosol. 4-aminobenzoate synthase (EC 4.1.3.38), encoded by 1001989.3.994.peg. MetaNetX MNXR467.
- 2-Amino-4-hydroxy-6-hydroxymethyl-7,8-dihydropteridine + 4-Aminobenzoate -> Dihydropteroate + H2O in the cytosol. dihydropteroate synthase (EC 2.5.1.15), encoded by PPECC33_RS17435. MetaNetX MNXR1587.
- ATP + Dihydropteroate + L-glutamate -> ADP + 7,8-Dihydrofolate + H+ + phosphate in the cytosol. dihydrofolate synthase (EC 6.3.2.12), encoded by 1001989.3.2193_11_19.peg. MetaNetX MNXR32670.
- 7,8-Dihydrofolate + NADP+ <-> Folate + NADPH in the cytosol. dihydrofolate reductase (EC 1.5.1.3), encoded by PPECC33_RS08685 or (PPECC33_RS00275 or PPECC33_RS25435). MetaNetX MNXR2269.
- 7,8-Dihydrofolate + H+ + NADPH <-> NADP+ + 5,6,7,8-Tetrahydrofolate in the cytosol. Dihydrofolate Reductase (EC 1.5.1.3), encoded by 1001989.3.36_12.peg. Rhea 15012; KEGG R00939; MetaNetX MNXR97401.
- ATP + L-glutamate + 5,6,7,8-Tetrahydrofolate -> ADP + H+ + phosphate + Tetrahydrofolyl-[Glu](2) in the cytosol. TetrahydrofolateL-glutamate gamma-ligase (ADP-forming) (EC 6.3.2.17), encoded by 1001989.3.2193_11_19.peg. MetaNetX MNXR82872.
- 2-Amino-4-hydroxy-6-hydroxymethyl-7,8-dihydropteridine diphosphate + 4-Aminobenzoate -> Dihydropteroate + Diphosphate in the cytosol. dihydropteroate synthase (EC 2.5.1.15), encoded by 1001989.3.3104.peg or 1001989.3.4572.peg. MetaNetX MNXR69004.
- 10-Formyltetrahydrofolate + ATP + 4 L-glutamate -> 10-formyltetrahydrofolate-[Glu](5) + ADP + 3 H2O + H+ + phosphate in the cytosol. Folylpolyglutamate Synthetase (10Fthf) (EC 6.3.2.17), encoded by PPECC33_RS12405 and PPECC33_RS12405. MetaNetX MNXR81305.
- 7,8-dihydroneopterin 3-triphosphate(4-) + 3 H2O -> Dihydroneopterin + 2 H+ + 3 phosphate in the cytosol. alkaline phosphatase (Dihydroneopterin) (EC 3.1.3.1), encoded by PPECC33_RS02160. MetaNetX MNXR603.
- Dihydroneopterin -> 2-Amino-4-hydroxy-6-hydroxymethyl-7,8-dihydropteridine + glycolaldehyde in the cytosol. dihydroneopterin aldolase (EC 4.1.2.25), encoded by 1001989.3.2986_7.peg. MetaNetX MNXR1567.
- 2-Amino-4-hydroxy-6-hydroxymethyl-7,8-dihydropteridine + ATP -> 2-Amino-4-hydroxy-6-hydroxymethyl-7,8-dihydropteridine diphosphate + AMP + H+ in the cytosol. 2-amino-4-hydroxy-6-hydroxymethyldihydropteridine diphosphokinase (EC 2.7.6.3), encoded by 1001989.3.130.peg. MetaNetX MNXR55638.
- meso-2,6-Diaminoheptanedioate + H2O + NADP+ <-> H+ + L-2-Amino-6-oxopimelate + NADPH + Ammonium in the cytosol. Meso-diaminopimelate D-dehydrogenase (EC 1.4.1.16), encoded by 1001989.3.2691.peg. MetaNetX MNXR93769.
- 7,8-dihydroneopterin 3-triphosphate(4-) + H2O -> Dihydroneopterin monophosphate + H+ + Diphosphate in the cytosol. Dihydroneopterin triphosphate pyrophosphatase (EC 3.6.1.-), no gene assigned. MetaNetX MNXR1717.
- Dihydroneopterin monophosphate + H2O -> Dihydroneopterin + phosphate in the cytosol. Dihydroneopterin monophosphate dephosphorylase (EC 3.6.1.-), no gene assigned. MetaNetX MNXR1716.
- 5-formyltetrahydrofolate(2-) + ATP -> ADP + 5,10-Methenyltetrahydrofolate + phosphate in the cytosol. 5-Formethyltetrahydrofolate Cyclo-Ligase (EC 6.3.3.2), encoded by PPECC33_RS15745. Rhea 10491; KEGG R02301; MetaNetX MNXR99668.
- H2O + 5,10-Methenyltetrahydrofolate <-> 10-Formyltetrahydrofolate + H+ in the cytosol. Methenyltetrahydrofolate Cyclohydrolase (EC 3.5.4.9), encoded by PPECC33_RS02920 and PPECC33_RS02920. Rhea 23703; KEGG R01655; MetaNetX MNXR101748.
- 10-Formyltetrahydrofolate + H2O -> Formate + H+ + 5,6,7,8-Tetrahydrofolate in the cytosol. formyltetrahydrofolate deformylase (EC 3.5.1.10), encoded by PPECC33_RS06565. MetaNetX MNXR2317.
- 5,10-Methylenetetrahydrofolate + NADP+ <-> 5,10-Methenyltetrahydrofolate + NADPH in the cytosol. Methylenetetrahydrofolate Dehydrogenase (NADP) (EC 1.5.1.5), encoded by PPECC33_RS02920 and PPECC33_RS02920. Rhea 22815; KEGG R01220; MetaNetX MNXR101749.
- 5-Methyltetrahydrofolate + NADP+ <-> 2 H+ + 5,10-Methylenetetrahydrofolate + NADPH in the cytosol. methylenetetrahydrofolate reductase NADPH2 (EC 1.5.1.20), encoded by PPECC33_RS21755. MetaNetX MNXR3645.
- GTP + H2O -> Formamidopyrimidine nucleoside triphosphate in the cytosol. GTP 7, 8-8, 9-Dihydrolase (EC 3.5.4.16), encoded by PPECC33_RS11600. MetaNetX MNXR2834.
- Formamidopyrimidine nucleoside triphosphate + H2O -> 2,5-Diaminopyrimidine nucleoside triphosphate + Formate + H+ in the cytosol. Formamidopyrimidine Nucleoside Triphosphate 7, 8-8, 9-Dihydrolase (EC 3.5.4.16), encoded by PPECC33_RS11600. MetaNetX MNXR85297.
- 2,5-Diaminopyrimidine nucleoside triphosphate -> 2,5-Diamino-6-(5-triphosphoryl-3,4-trihydroxy-2-oxopentyl)- amino-4-oxopyrimidine in the cytosol. GTP 7, 8-8, 9-Dihydrolase (EC 3.5.4.16), encoded by PPECC33_RS11600. MetaNetX MNXR74388.
- 7,8-dihydroneopterin 3-triphosphate(4-) + H2O -> 2,5-Diamino-6-(5-triphosphoryl-3,4-trihydroxy-2-oxopentyl)- amino-4-oxopyrimidine in the cytosol. 2-Amino-4-Hydroxy-6- (Erythro-1, 2, 3-Trihydroxypropyl) Dihydropteridine Triphosphate 7, 8-8, 9-Dihydrolase (EC 3.5.4.16), encoded by PPECC33_RS11600. MetaNetX MNXR74304.

Genes: 1001989.3.994.peg, 1001989.3.1704_22.peg, 1001989.3.3260_21.peg, PPECC33_RS02160, 1001989.3.2691.peg, PPECC33_RS08685, PPECC33_RS00275, PPECC33_RS25435, 1001989.3.36_12.peg, 1001989.3.2193_11_19.peg, 1001989.3.2986_7.peg, PPECC33_RS17435, 1001989.3.3104.peg, 1001989.3.4572.peg, PPECC33_RS12405, PPECC33_RS15745, PPECC33_RS06565, 1001989.3.130.peg, PPECC33_RS21755, PPECC33_RS02920, PPECC33_RS11600

Subsystem: Folate metabolism